Model Exported from COBRA Toolbox (emilpaulitz/PCM): MetaCyc:tetrahydrofolate biosynthesis II
Organism: an organism or community that the file does not name
5 reactions and 11 genes.

- H2O, water + 7,8-Dihydroneopterin 3'-triphosphate -> Diphosphate, Pyrophosphate + 3 H+, proton + Dihydroneopterin phosphate in the chloroplast. 7,8-dihydroneopterin 3'-triphosphate diphosphohydrolase (EC 3.6.1.67), encoded by Potri.008G114300 or Potri.008G114400 or Potri.010G131700. Evidence and GPR from Uniprot or BRENDA
- Glutamine + H+, proton + Chorismate -> Glutamate + 4-Amino-4-deoxychorismate in the chloroplast. chorismate:L-glutamine aminotransferase; 2.6.1.85, no gene assigned.
- 4-Amino-4-deoxychorismate -> Pyruvate + H+, proton + 4-Aminobenzoate; p-ABA in the chloroplast. 4-amino-4-deoxychorismate pyruvate-lyase; 4.1.3.38, encoded by (At1g24807 and At2g29690 and At3g55870 and (lcl_NC_015449.3_prot_XP_004251759.1_528 or lcl_NC_015449.3_prot_XP_010313830.1_529)) or ((lcl_NC_015449.3_prot_XP_004251759.1_528 or lcl_NC_015449.3_prot_XP_010313830.1_529) and At2g29690 and At3g55870 and (lcl_NC_015449.3_prot_XP_004251759.1_528 or lcl_NC_015449.3_prot_XP_010313830.1_529)) or (At1g25220 and At2g29690 and At3g55870 and (lcl_NC_015449.3_prot_XP_004251759.1_528 or lcl_NC_015449.3_prot_XP_010313830.1_529)) or (At1g24807 and At2g29690 and At5g05730 and (lcl_NC_015449.3_prot_XP_004251759.1_528 or lcl_NC_015449.3_prot_XP_010313830.1_529)) or ((lcl_NC_015449.3_prot_XP_004251759.1_528 or lcl_NC_015449.3_prot_XP_010313830.1_529) and At2g29690 and At5g05730 and (lcl_NC_015449.3_prot_XP_004251759.1_528 or lcl_NC_015449.3_prot_XP_010313830.1_529)) or (At1g25220 and At2g29690 and At5g05730 and (lcl_NC_015449.3_prot_XP_004251759.1_528 or lcl_NC_015449.3_prot_XP_010313830.1_529)).
- 4-Aminobenzoate; p-ABA + 6-Hydroxymethyl-7,8-dihydropterin diphosphate -> Diphosphate, Pyrophosphate + 3 H+, proton + Dihydropteroate in the chloroplast. (7,8-dihydropterin-6-yl)methyl diphosphate:4-aminobenzoate 2-amino-4-hydroxy-7,8-dihydropteridine-6-methenyltransferase (EC 2.5.1.15), no gene assigned. Evidence and GPR from Uniprot or BRENDA
- 7,8-Dihydroneopterin -> 6-(Hydroxymethyl)-7,8-dihydropterin + Glycolaldehyde in the chloroplast. 7,8-dihydroneopterin glycolaldehyde-lyase [6-(hydroxymethyl)-7,8-dihydropterin-forming] (EC 4.1.2.25), encoded by Potri.016G067200. Evidence and GPR from Uniprot or BRENDA